Pathway: Metabolic pathways - Cupriavidus malaysiensis (part 3 of 10)
KEGG pathway cup01100
Organism: Cupriavidus malaysiensis (Prokaryotes > Bacteria > Betaproteobacteria > Cupriavidus)
The steps and any description are KEGG's general ones. This genome's genes are matched to them by orthology.
Only part of this genome's gene assignments is listed here.

Benzoate degradation, benzoate => catechol / methylbenzoate => methylcatechol (module M00551, complete in this genome):
(4) cis-1,2-Dihydroxy-4-methylcyclohexa-3,5-diene-1-carboxylate <=> 4-Methylcatechol. cis-1,2-Dihydroxy-4-methylcyclohexa-3,5-diene-1-carboxylate + NAD+ <=> 4-Methylcatechol + CO2 + NADH + H+ (R05292, EC 1.3.1.67). Catalysed by dihydroxycyclohexadiene carboxylate dehydrogenase: benD.
(5) New starting compound: o-Toluate <=> 1,2-Dihydroxy-6-methylcyclohexa-3,5-dienecarboxylate. o-Toluate + Oxygen + NADH + H+ <=> 1,2-Dihydroxy-6-methylcyclohexa-3,5-dienecarboxylate + NAD+ (R05428, EC 1.14.12.-). Catalysed by benzoate/toluate 1,2-dioxygenase subunit alpha: BKK80_33085; benzoate/toluate 1,2-dioxygenase subunit beta: BKK80_33080; benzoate/toluate 1,2-dioxygenase reductase component: BKK80_33075.
(6) 1,2-Dihydroxy-6-methylcyclohexa-3,5-dienecarboxylate <=> 2,3-Dihydroxytoluene. 1,2-Dihydroxy-6-methylcyclohexa-3,5-dienecarboxylate + NAD+ <=> 2,3-Dihydroxytoluene + NADH + CO2 + H+ (R05314, EC 1.3.1.68). Catalysed by dihydroxycyclohexadiene carboxylate dehydrogenase: benD.
(7) New starting compound: m-Methylbenzoate <=> 1,6-Dihydroxy-5-methylcyclohexa-2,4-dienecarboxylate. m-Methylbenzoate + NADH + Oxygen + H+ <=> 1,6-Dihydroxy-5-methylcyclohexa-2,4-dienecarboxylate + NAD+ (R05665, EC 1.14.12.-). Catalysed by benzoate/toluate 1,2-dioxygenase subunit alpha: BKK80_33085; benzoate/toluate 1,2-dioxygenase subunit beta: BKK80_33080; benzoate/toluate 1,2-dioxygenase reductase component: BKK80_33075.
(8) 1,6-Dihydroxy-5-methylcyclohexa-2,4-dienecarboxylate <=> 2,3-Dihydroxytoluene. 1,6-Dihydroxy-5-methylcyclohexa-2,4-dienecarboxylate + NAD+ <=> 2,3-Dihydroxytoluene + CO2 + NADH + H+ (R05309, EC 1.3.1.-). Catalysed by dihydroxycyclohexadiene carboxylate dehydrogenase: benD.

PreQ1 biosynthesis, GTP => 7-Aminomethyl-7-deazaguanine (module M00988, complete in this genome):
(1) GTP <=> Formamidopyrimidine nucleoside triphosphate. Reaction R00428 (BKK80_31230, BKK80_16290), as in step 1 of module M00126.
(2) Formamidopyrimidine nucleoside triphosphate <=> 2,5-Diaminopyrimidine nucleoside triphosphate. Reaction R05046 (BKK80_31230, BKK80_16290), as in step 2 of module M00126.
(3) 2,5-Diaminopyrimidine nucleoside triphosphate <=> 2,5-Diamino-6-(5'-triphosphoryl-3',4'-trihydroxy-2'-oxopentyl)-amino-4-oxopyrimidine. Reaction R05048 (BKK80_31230, BKK80_16290), as in step 3 of module M00126.
(4) 2,5-Diamino-6-(5'-triphosphoryl-3',4'-trihydroxy-2'-oxopentyl)-amino-4-oxopyrimidine <=> 7,8-Dihydroneopterin 3'-triphosphate. Reaction R04639 (BKK80_31230, BKK80_16290), as in step 4 of module M00126.
(5) 7,8-Dihydroneopterin 3'-triphosphate <=> 6-Carboxy-5,6,7,8-tetrahydropterin. 7,8-Dihydroneopterin 3'-triphosphate + H2O <=> 6-Carboxy-5,6,7,8-tetrahydropterin + Acetaldehyde + Triphosphate (R09959, EC 4.1.2.50). Catalysed by 6-pyruvoyltetrahydropterin/6-carboxytetrahydropterin synthase: BKK80_10485.
(6) 6-Carboxy-5,6,7,8-tetrahydropterin <=> 7-Carboxy-7-carbaguanine. 6-Carboxy-5,6,7,8-tetrahydropterin <=> 7-Carboxy-7-carbaguanine + Ammonia (R10002, EC 4.3.99.3). Catalysed by 7-carboxy-7-deazaguanine synthase: BKK80_10480.
(7) 7-Carboxy-7-carbaguanine <=> 7-Cyano-7-carbaguanine. 2 ATP + Ammonia + 7-Carboxy-7-carbaguanine <=> 2 AMP + 2 Diphosphate + 7-Cyano-7-carbaguanine (R09978, EC 6.3.4.20). Catalysed by 7-cyano-7-deazaguanine synthase: BKK80_16680.
(8) 7-Cyano-7-carbaguanine <=> 7-Aminomethyl-7-carbaguanine. 7-Aminomethyl-7-carbaguanine + 2 NADP+ <=> 7-Cyano-7-carbaguanine + 2 NADPH + 2 H+ (R07605, EC 1.7.1.13). Catalysed by 7-cyano-7-deazaguanine reductase: BKK80_03850.

Shikimate pathway, phosphoenolpyruvate + erythrose-4P => chorismate (module M00022, complete in this genome):
(1) Phosphoenolpyruvate + D-Erythrose 4-phosphate <=> 2-Dehydro-3-deoxy-D-arabino-heptonate 7-phosphate. Phosphoenolpyruvate + D-Erythrose 4-phosphate + H2O <=> 2-Dehydro-3-deoxy-D-arabino-heptonate 7-phosphate + Orthophosphate (R01826, EC 2.5.1.54). Catalysed by 3-deoxy-7-phosphoheptulonate synthase: BKK80_07770.
(2) 2-Dehydro-3-deoxy-D-arabino-heptonate 7-phosphate <=> 3-Dehydroquinate. 2-Dehydro-3-deoxy-D-arabino-heptonate 7-phosphate <=> 3-Dehydroquinate + Orthophosphate (R03083, EC 4.2.3.4). Catalysed by 3-dehydroquinate synthase: BKK80_19475.
(3) 3-Dehydroquinate <=> 3-Dehydroshikimate. 3-Dehydroquinate <=> 3-Dehydroshikimate + H2O (R03084, EC 4.2.1.10). Catalysed by 3-dehydroquinate dehydratase II: BKK80_18255, BKK80_23135.
(4) 3-Dehydroshikimate <=> Shikimate. Shikimate + NADP+ <=> 3-Dehydroshikimate + NADPH + H+ (R02413, EC 1.1.1.25). Catalysed by shikimate dehydrogenase: BKK80_18210.
(5) Shikimate <=> Shikimate 3-phosphate. ATP + Shikimate <=> ADP + Shikimate 3-phosphate (R02412, EC 2.7.1.71). Catalysed by shikimate kinase: BKK80_19480, BKK80_28230.
(6) Shikimate 3-phosphate <=> 5-O-(1-Carboxyvinyl)-3-phosphoshikimate. Phosphoenolpyruvate + Shikimate 3-phosphate <=> Orthophosphate + 5-O-(1-Carboxyvinyl)-3-phosphoshikimate (R03460, EC 2.5.1.19). Catalysed by 3-phosphoshikimate 1-carboxyvinyltransferase: BKK80_06365.
(7) 5-O-(1-Carboxyvinyl)-3-phosphoshikimate <=> Chorismate. 5-O-(1-Carboxyvinyl)-3-phosphoshikimate <=> Chorismate + Orthophosphate (R01714, EC 4.2.3.5). Catalysed by chorismate synthase: BKK80_09685.

NAD biosynthesis, aspartate => quinolinate => NAD (module M00115, complete in this genome):
(1) L-Aspartate <=> Iminoaspartate. L-Aspartate + Oxygen <=> Iminoaspartate + Hydrogen peroxide (R00481, EC 1.4.3.16). Catalysed by L-aspartate oxidase: BKK80_17595. Alternatively: L-Aspartate + NAD+ <=> Iminoaspartate + NADH + H+ (R07410, EC 1.4.1.21). Catalysed by aspartate dehydrogenase: BKK80_21270. Alternatively: L-Aspartate + NADP+ <=> Iminoaspartate + NADPH + H+ (R07407, EC 1.4.1.21). Catalysed by aspartate dehydrogenase: BKK80_21270.
(2) Iminoaspartate <=> Quinolinate. Quinolinate + 2 H2O + Orthophosphate <=> Iminoaspartate + Glycerone phosphate (R04292, EC 2.5.1.72). Catalysed by quinolinate synthase: BKK80_17605.
(3) Quinolinate <=> Nicotinate D-ribonucleotide. Nicotinate D-ribonucleotide + Diphosphate + CO2 <=> Quinolinate + 5-Phospho-alpha-D-ribose 1-diphosphate (R03348, EC 2.4.2.19). Catalysed by nicotinate-nucleotide pyrophosphorylase (carboxylating): BKK80_17600.
(4) Nicotinate D-ribonucleotide <=> Deamino-NAD+. ATP + Nicotinate D-ribonucleotide <=> Diphosphate + Deamino-NAD+ (R03005, EC 2.7.7.18). Catalysed by nicotinate-nucleotide adenylyltransferase: BKK80_06605.
(5) Deamino-NAD+ <=> NAD+. ATP + Deamino-NAD+ + L-Glutamine + H2O <=> AMP + Diphosphate + NAD+ + L-Glutamate (R00257, EC 6.3.5.1). Catalysed by NAD+ synthase (glutamine-hydrolysing): BKK80_06185.

UDP-MurNAc biosynthesis, Fru-6P => UDP-MurNAc (module M00995, complete in this genome):
(1) D-Fructose 6-phosphate <=> D-Glucosamine 6-phosphate. L-Glutamine + D-Fructose 6-phosphate <=> L-Glutamate + D-Glucosamine 6-phosphate (R00768, EC 2.6.1.16). Catalysed by glutamine---fructose-6-phosphate transaminase (isomerizing): BKK80_03030, BKK80_25485.
(2) D-Glucosamine 6-phosphate <=> alpha-D-Glucosamine 1-phosphate. alpha-D-Glucosamine 1-phosphate <=> D-Glucosamine 6-phosphate (R02060, EC 5.4.2.10). Catalysed by phosphoglucosamine mutase: BKK80_15110.
(3) alpha-D-Glucosamine 1-phosphate <=> N-Acetyl-alpha-D-glucosamine 1-phosphate. Acetyl-CoA + alpha-D-Glucosamine 1-phosphate <=> CoA + N-Acetyl-alpha-D-glucosamine 1-phosphate (R05332, EC 2.3.1.157). Catalysed by bifunctional UDP-N-acetylglucosamine pyrophosphorylase / glucosamine-1-phosphate N-acetyltransferase: BKK80_03025.
(4) N-Acetyl-alpha-D-glucosamine 1-phosphate <=> UDP-N-acetyl-alpha-D-glucosamine. UTP + N-Acetyl-alpha-D-glucosamine 1-phosphate <=> Diphosphate + UDP-N-acetyl-alpha-D-glucosamine (R00416, EC 2.7.7.23). Catalysed by bifunctional UDP-N-acetylglucosamine pyrophosphorylase / glucosamine-1-phosphate N-acetyltransferase: BKK80_03025.
(5) UDP-N-acetyl-alpha-D-glucosamine <=> UDP-N-acetyl-3-(1-carboxyvinyl)-D-glucosamine. Phosphoenolpyruvate + UDP-N-acetyl-alpha-D-glucosamine <=> UDP-N-acetyl-3-(1-carboxyvinyl)-D-glucosamine + Orthophosphate (R00660, EC 2.5.1.7). Catalysed by UDP-N-acetylglucosamine 1-carboxyvinyltransferase: BKK80_09160, BKK80_19395.
(6) UDP-N-acetyl-3-(1-carboxyvinyl)-D-glucosamine <=> UDP-N-acetylmuramate. UDP-N-acetylmuramate + NAD+ <=> UDP-N-acetyl-3-(1-carboxyvinyl)-D-glucosamine + NADH + H+ (R03191, EC 1.3.1.98). Catalysed by UDP-N-acetylmuramate dehydrogenase: BKK80_17725. Alternatively: UDP-N-acetylmuramate + NADP+ <=> UDP-N-acetyl-3-(1-carboxyvinyl)-D-glucosamine + NADPH + H+ (R03192, EC 1.3.1.98). Catalysed by UDP-N-acetylmuramate dehydrogenase: BKK80_17725.

Tryptophan biosynthesis, chorismate => tryptophan (module M00023, complete in this genome):
(1) Chorismate <=> Anthranilate. Chorismate + Ammonia <=> Anthranilate + Pyruvate + H2O (R00985, EC 4.1.3.27). Catalysed by anthranilate synthase component I: BKK80_18815; anthranilate synthase component II: BKK80_18820. Alternatively: Chorismate + L-Glutamine <=> Anthranilate + Pyruvate + L-Glutamate (R00986, EC 4.1.3.27). Catalysed by anthranilate synthase component I: BKK80_18815; anthranilate synthase component II: BKK80_18820.
(2) Anthranilate <=> N-(5-Phospho-D-ribosyl)anthranilate. N-(5-Phospho-D-ribosyl)anthranilate + Diphosphate <=> Anthranilate + 5-Phospho-alpha-D-ribose 1-diphosphate (R01073, EC 2.4.2.18). Catalysed by anthranilate phosphoribosyltransferase: BKK80_18825.
(3) N-(5-Phospho-D-ribosyl)anthranilate <=> 1-(2-Carboxyphenylamino)-1-deoxy-D-ribulose 5-phosphate (R03509, EC 5.3.1.24). Catalysed by phosphoribosylanthranilate isomerase: BKK80_15805.
(4) 1-(2-Carboxyphenylamino)-1-deoxy-D-ribulose 5-phosphate <=> Indoleglycerol phosphate. 1-(2-Carboxyphenylamino)-1-deoxy-D-ribulose 5-phosphate <=> Indoleglycerol phosphate + CO2 + H2O (R03508, EC 4.1.1.48). Catalysed by indole-3-glycerol phosphate synthase: trpC (BKK80_18830).
(5) Indoleglycerol phosphate <=> L-Tryptophan. L-Serine + Indoleglycerol phosphate <=> L-Tryptophan + D-Glyceraldehyde 3-phosphate + H2O (R02722, EC 4.2.1.20). Catalysed by tryptophan synthase alpha chain: BKK80_15790; tryptophan synthase beta chain: BKK80_15800.

Ornithine biosynthesis, glutamate => ornithine (module M00028, complete in this genome):
(1) L-Glutamate <=> N-Acetyl-L-glutamate. Acetyl-CoA + L-Glutamate <=> CoA + N-Acetyl-L-glutamate (R00259, EC 2.3.1.1). Catalysed by amino-acid N-acetyltransferase: BKK80_03120; glutamate N-acetyltransferase / amino-acid N-acetyltransferase: BKK80_18535; amino-acid N-acetyltransferase: BKK80_14655.
(2) N-Acetyl-L-glutamate <=> N-Acetyl-L-glutamate 5-phosphate. ATP + N-Acetyl-L-glutamate <=> ADP + N-Acetyl-L-glutamate 5-phosphate (R02649, EC 2.7.2.8). Catalysed by acetylglutamate kinase: BKK80_02760.
(3) N-Acetyl-L-glutamate 5-phosphate <=> N-Acetyl-L-glutamate 5-semialdehyde. N-Acetyl-L-glutamate 5-semialdehyde + Orthophosphate + NADP+ <=> N-Acetyl-L-glutamate 5-phosphate + NADPH + H+ (R03443, EC 1.2.1.38). Catalysed by N-acetyl-gamma-glutamyl-phosphate reductase: BKK80_02810, BKK80_28385.
(4) N-Acetyl-L-glutamate 5-semialdehyde <=> N-Acetylornithine. N-Acetylornithine + 2-Oxoglutarate <=> N-Acetyl-L-glutamate 5-semialdehyde + L-Glutamate (R02283, EC 2.6.1.11). Catalysed by acetylornithine/N-succinyldiaminopimelate aminotransferase: BKK80_17540.
(5) N-Acetylornithine <=> L-Ornithine. N-Acetylornithine + H2O <=> Acetate + L-Ornithine (R00669, EC 3.5.1.16). Catalysed by acetylornithine deacetylase: BKK80_05050, BKK80_11970, BKK80_20480. Alternatively: N-Acetylornithine + L-Glutamate <=> L-Ornithine + N-Acetyl-L-glutamate (R02282, EC 2.3.1.35). Catalysed by glutamate N-acetyltransferase / amino-acid N-acetyltransferase: BKK80_18535.

Glyoxylate cycle (module M00012, complete in this genome):
(1) Acetyl-CoA + Oxaloacetate <=> Citrate. Reaction R00351 (BKK80_15870, BKK80_28425, BKK80_30010, BKK80_10575, BKK80_15915), as in step 1 of module M00009.
(2) Citrate <=> cis-Aconitate. Reaction R01325 (BKK80_15930, BKK80_31940), as in step 2 of module M00009.
(3) cis-Aconitate <=> Isocitrate. Reaction R01900 (BKK80_15930, BKK80_31940), as in step 2 of module M00009.
(4) Isocitrate <=> Glyoxylate. Isocitrate <=> Succinate + Glyoxylate (R00479, EC 4.1.3.1). Catalysed by isocitrate/methylisocitrate lyase: BKK80_14110, BKK80_33565.
(5) Acetyl-CoA + Glyoxylate <=> (S)-Malate. (S)-Malate + CoA <=> Acetyl-CoA + H2O + Glyoxylate (R00472, EC 2.3.3.9). Catalysed by malate synthase: BKK80_14085.
(6) (S)-Malate <=> Oxaloacetate. Reaction R00342 (BKK80_15905), as in step 10 of module M00009.

Threonine biosynthesis, aspartate => homoserine => threonine (module M00018, complete in this genome):
(1) L-Aspartate <=> 4-Phospho-L-aspartate. Reaction R00480 (BKK80_09275), as in step 1 of module M00016.
(2) 4-Phospho-L-aspartate <=> L-Aspartate 4-semialdehyde. Reaction R02291 (BKK80_15820), as in step 2 of module M00016.
(3) L-Aspartate 4-semialdehyde <=> L-Homoserine. L-Homoserine + NAD+ <=> L-Aspartate 4-semialdehyde + NADH + H+ (R01773, EC 1.1.1.3). Catalysed by homoserine dehydrogenase: BKK80_14295. Alternatively: L-Homoserine + NADP+ <=> L-Aspartate 4-semialdehyde + NADPH + H+ (R01775, EC 1.1.1.3). Catalysed by homoserine dehydrogenase: BKK80_14295.
(4) L-Homoserine <=> O-Phospho-L-homoserine. ATP + L-Homoserine <=> ADP + O-Phospho-L-homoserine (R01771, EC 2.7.1.39). Catalysed by homoserine kinase type II: BKK80_16355.
(5) O-Phospho-L-homoserine <=> L-Threonine. O-Phospho-L-homoserine + H2O <=> L-Threonine + Orthophosphate (R01466, EC 4.2.3.1). Catalysed by threonine synthase: BKK80_14290.

Trans-cinnamate degradation, trans-cinnamate => acetyl-CoA (module M00545, complete in this genome):
(1) trans-Cinnamate <=> cis-3-(3-Carboxyethenyl)-3,5-cyclohexadiene-1,2-diol. Reaction R06783.
(2) cis-3-(3-Carboxyethenyl)-3,5-cyclohexadiene-1,2-diol <=> trans-2,3-Dihydroxycinnamate. Reaction R06785.
(3) From the substrate of step 1: trans-Cinnamate <=> trans-3-Hydroxycinnamate. Reaction R06781.
(4) trans-3-Hydroxycinnamate <=> trans-2,3-Dihydroxycinnamate. trans-3-Hydroxycinnamate + Oxygen + NADH + H+ <=> trans-2,3-Dihydroxycinnamate + H2O + NAD+ (R06787, EC 1.14.13.127). Catalysed by 3-(3-hydroxy-phenyl)propionate hydroxylase: BKK80_19950, BKK80_23190.
(5) trans-2,3-Dihydroxycinnamate <=> 2-Hydroxy-6-ketononatrienedioate. trans-2,3-Dihydroxycinnamate + Oxygen <=> 2-Hydroxy-6-ketononatrienedioate (R06788, EC 1.13.11.16). Catalysed by 2,3-dihydroxyphenylpropionate 1,2-dioxygenase: mhpB (BKK80_30635).
(6) 2-Hydroxy-6-ketononatrienedioate <=> 2-Hydroxy-2,4-pentadienoate. 2-Hydroxy-6-ketononatrienedioate + H2O <=> 2-Hydroxy-2,4-pentadienoate + Fumarate (R06789, EC 3.7.1.14). Catalysed by 2-hydroxy-6-oxonona-2,4-dienedioate hydrolase: BKK80_21895, BKK80_30990.
(7) 2-Hydroxy-2,4-pentadienoate <=> 4-Hydroxy-2-oxopentanoate. Reaction R02601 (BKK80_05475, BKK80_30630, BKK80_32545, BKK80_33000, BKK80_34365, BKK80_21900, BKK80_29230), as in step 5 of module M00569.
(8) 4-Hydroxy-2-oxopentanoate <=> Acetaldehyde. Reaction R00750 (BKK80_05270), as in step 6 of module M00569.
(9) Acetaldehyde <=> Acetyl-CoA. Reaction R00228 (BKK80_05265), as in step 7 of module M00569.

Nicotinate degradation, nicotinate => fumarate (module M00622, complete in this genome):
(1) Nicotinate <=> 6-Hydroxynicotinate. Nicotinate + H2O + 2 Ferricytochrome <=> 6-Hydroxynicotinate + 2 Ferrocytochrome + 2 H+ (R09473, EC 1.17.2.1). Catalysed by nicotinate dehydrogenase subunit A: BKK80_06650, BKK80_31590; nicotinate dehydrogenase subunit B: BKK80_06645, BKK80_06680, BKK80_31595.
(2) 6-Hydroxynicotinate <=> 2,5-Dihydroxypyridine. 6-Hydroxynicotinate + NADH + Oxygen + H+ <=> 2,5-Dihydroxypyridine + NAD+ + CO2 + H2O (R08764, EC 1.14.13.114). Catalysed by 6-hydroxynicotinate 3-monooxygenase: BKK80_06655.
(3) 2,5-Dihydroxypyridine <=> N-Formylmaleamic acid. 2,5-Dihydroxypyridine + Oxygen <=> N-Formylmaleamic acid (R09125, EC 1.13.11.9). Catalysed by 2,5-dihydroxypyridine 5,6-dioxygenase: BKK80_06670, BKK80_16605.
(4) N-Formylmaleamic acid <=> Maleamate. N-Formylmaleamic acid + H2O <=> Maleamate + Formate (R09126, EC 3.5.1.106). Catalysed by N-formylmaleamate deformylase: BKK80_06665.
(5) Maleamate <=> Maleic acid. Maleic acid + Ammonia <=> Maleamate + H2O (R03540, EC 3.5.1.107). Catalysed by maleamate amidohydrolase: BKK80_06675.
(6) Maleic acid <=> Fumarate (R01087, EC 5.2.1.1). Catalysed by maleate isomerase: BKK80_02105, BKK80_06660, BKK80_21370.

Pyrimidine deoxyribonucleotide biosynthesis, UDP => dTTP (module M00938, complete in this genome):
(1) UDP <=> dUDP. Reaction R02018 (BKK80_14920, BKK80_18375, BKK80_18355), as in step 7 of module M00053.
(2) dUDP <=> dUTP. Reaction R02331 (BKK80_14800), as in step 8 of module M00053.
(3) dUTP <=> dUMP. dUTP + H2O <=> dUMP + Diphosphate (R02100, EC 3.6.1.23). Catalysed by dUTP diphosphatase: BKK80_17670.
(4) dUMP <=> dTMP. dUMP + 5,10-Methylenetetrahydrofolate <=> Dihydrofolate + dTMP (R02101, EC 2.1.1.45). Catalysed by thymidylate synthase: BKK80_16150.
(5) dTMP <=> dTDP. ATP + dTMP <=> ADP + dTDP (R02094, EC 2.7.4.9). Catalysed by dTMP kinase: BKK80_11250.
(6) dTDP <=> dTTP. ATP + dTDP <=> ADP + dTTP (R02093, EC 2.7.4.6). Catalysed by nucleoside-diphosphate kinase: BKK80_14800.

Adenine ribonucleotide degradation, AMP => Urate (module M00958, complete in this genome):
(1) AMP <=> IMP. Reaction R00181.
(2) IMP <=> Inosine. IMP + H2O <=> Inosine + Orthophosphate (R01126, EC 3.1.3.5). Catalysed by 5'-nucleotidase: BKK80_31190; 5'/3'-nucleotidase: BKK80_14840; 5'-nucleotidase / UDP-sugar diphosphatase: BKK80_33110.
(3) From the substrate of step 1: AMP <=> Adenosine. AMP + H2O <=> Adenosine + Orthophosphate (R00183, EC 3.1.3.5). Catalysed by 5'-nucleotidase: BKK80_31190; 5'/3'-nucleotidase: BKK80_14840; 5'-nucleotidase / UDP-sugar diphosphatase: BKK80_33110.
(4) Adenosine <=> Inosine. Adenosine + H2O <=> Inosine + Ammonia (R01560, EC 3.5.4.4). Catalysed by purine-nucleoside/S-methyl-5'-thioadenosine phosphorylase / adenosine deaminase: BKK80_12875.
(5) Inosine <=> Hypoxanthine. Inosine + Orthophosphate <=> Hypoxanthine + alpha-D-Ribose 1-phosphate (R01863, EC 2.4.2.1). Catalysed by purine-nucleoside/S-methyl-5'-thioadenosine phosphorylase / adenosine deaminase: BKK80_12875; purine/pyrimidine-nucleoside phosphorylase: BKK80_17735.
(6) Hypoxanthine <=> Xanthine. Hypoxanthine + NAD+ + H2O <=> Xanthine + NADH + H+ (R01768, EC 1.17.1.4). Catalysed by xanthine dehydrogenase small subunit: BKK80_07080; xanthine dehydrogenase large subunit: BKK80_07075.
(7) Xanthine <=> Urate. Xanthine + NAD+ + H2O <=> Urate + NADH + H+ (R02103, EC 1.17.1.4). Catalysed by xanthine dehydrogenase small subunit: BKK80_07080; xanthine dehydrogenase large subunit: BKK80_07075.

Guanine ribonucleotide biosynthesis, IMP => GDP,GTP (module M00050, complete in this genome):
(1) IMP <=> Xanthosine 5'-phosphate. IMP + NAD+ + H2O <=> Xanthosine 5'-phosphate + NADH + H+ (R01130, EC 1.1.1.205). Catalysed by IMP dehydrogenase: BKK80_10295.
(2) Xanthosine 5'-phosphate <=> GMP. ATP + Xanthosine 5'-phosphate + Ammonia <=> AMP + Diphosphate + GMP (R01230, EC 6.3.5.2). Catalysed by GMP synthase (glutamine-hydrolysing): BKK80_10305, BKK80_33530. Alternatively: ATP + Xanthosine 5'-phosphate + L-Glutamine + H2O <=> AMP + Diphosphate + GMP + L-Glutamate (R01231, EC 6.3.5.2). Catalysed by GMP synthase (glutamine-hydrolysing): BKK80_10305, BKK80_33530.
(3) GMP <=> GDP. ATP + GMP <=> ADP + GDP (R00332, EC 2.7.4.8). Catalysed by guanylate kinase: BKK80_06830.
(4) GDP <=> GTP. ATP + GDP <=> ADP + GTP (R00330, EC 2.7.4.6). Catalysed by nucleoside-diphosphate kinase: BKK80_14800.

Pyrimidine ribonucleotide biosynthesis, UMP => UDP/UTP,CDP/CTP (module M00052, complete in this genome):
(1) UMP <=> UDP. ATP + UMP <=> ADP + UDP (R00158, EC 2.7.4.22). Catalysed by uridylate kinase: BKK80_10040.
(2) UDP <=> UTP. ATP + UDP <=> ADP + UTP (R00156, EC 2.7.4.6). Catalysed by nucleoside-diphosphate kinase: BKK80_14800.
(3) UTP <=> CTP. ATP + UTP + Ammonia <=> ADP + Orthophosphate + CTP (R00571, EC 6.3.4.2). Catalysed by CTP synthase: BKK80_08055. Alternatively: ATP + UTP + L-Glutamine + H2O <=> ADP + Orthophosphate + CTP + L-Glutamate (R00573, EC 6.3.4.2). Catalysed by CTP synthase: BKK80_08055.
(4) CTP <=> CDP. ATP + CDP <=> ADP + CTP (R00570, EC 2.7.4.6). Catalysed by nucleoside-diphosphate kinase: BKK80_14800.

ADP-LDmanHep biosynthesis, sedoheptulose-7P => ADP-LDmanHep (module M00064, complete in this genome):
(1) Sedoheptulose 7-phosphate <=> D-glycero-beta-D-manno-Heptose 7-phosphate (R05645, EC 5.3.1.28). Catalysed by D-sedoheptulose 7-phosphate isomerase: BKK80_00245, BKK80_17035.
(2) D-glycero-beta-D-manno-Heptose 7-phosphate <=> D-glycero-beta-D-manno-Heptose 1,7-bisphosphate. ATP + D-glycero-beta-D-manno-Heptose 7-phosphate <=> ADP + D-glycero-beta-D-manno-Heptose 1,7-bisphosphate (R05646, EC 2.7.1.167). Catalysed by D-glycero-beta-D-manno-heptose-7-phosphate kinase: BKK80_06405.
(3) D-glycero-beta-D-manno-Heptose 1,7-bisphosphate <=> D-glycero-beta-D-manno-Heptose 1-phosphate. D-glycero-beta-D-manno-Heptose 1,7-bisphosphate + H2O <=> D-glycero-beta-D-manno-Heptose 1-phosphate + Orthophosphate (R05647, EC 3.1.3.82). Catalysed by D-glycero-D-manno-heptose 1,7-bisphosphate phosphatase: BKK80_04310, BKK80_17025, BKK80_34250.
(4) D-glycero-beta-D-manno-Heptose 1-phosphate <=> ADP-D-glycero-beta-D-manno-heptose. ATP + D-glycero-beta-D-manno-Heptose 1-phosphate <=> Diphosphate + ADP-D-glycero-beta-D-manno-heptose (R05644, EC 2.7.7.70). Catalysed by D-glycero-beta-D-manno-heptose 1-phosphate adenylyltransferase: BKK80_02405.
(5) ADP-D-glycero-beta-D-manno-heptose <=> ADP-L-glycero-beta-D-manno-heptose (R05176, EC 5.1.3.20). Catalysed by ADP-L-glycero-D-manno-heptose 6-epimerase: BKK80_06410.

Tyrosine degradation, tyrosine => homogentisate (module M00044, complete in this genome):
(1) L-Tyrosine <=> 3-(4-Hydroxyphenyl)pyruvate. L-Tyrosine + 2-Oxoglutarate <=> 3-(4-Hydroxyphenyl)pyruvate + L-Glutamate (R00734, EC 2.6.1.1, 2.6.1.57, 2.6.1.9). Catalysed by aspartate aminotransferase: BKK80_05040, BKK80_11335, BKK80_27120; histidinol-phosphate aminotransferase: BKK80_06355, BKK80_19380; aromatic-amino-acid transaminase: BKK80_07905, BKK80_24260.
(2) 3-(4-Hydroxyphenyl)pyruvate <=> Homogentisate. 3-(4-Hydroxyphenyl)pyruvate + Oxygen <=> Homogentisate + CO2 (R02521, EC 1.13.11.27). Catalysed by 4-hydroxyphenylpyruvate dioxygenase: BKK80_23155, BKK80_24270.
(3) Homogentisate <=> 4-Maleylacetoacetate. Homogentisate + Oxygen <=> 4-Maleylacetoacetate (R02519, EC 1.13.11.5). Catalysed by homogentisate 1,2-dioxygenase: BKK80_27750.
(4) 4-Maleylacetoacetate <=> 4-Fumarylacetoacetate (R03181, EC 5.2.1.2). Catalysed by maleylacetoacetate isomerase: BKK80_03535, BKK80_09445.
(5) 4-Fumarylacetoacetate <=> Acetoacetate + Fumarate. Acetoacetate + Fumarate <=> 4-Fumarylacetoacetate + H2O (R01364, EC 3.7.1.2). Catalysed by fumarylacetoacetase: BKK80_24430, BKK80_27745; fumarylacetoacetate (FAA) hydrolase: BKK80_02430.

Histidine degradation, histidine => N-formiminoglutamate => glutamate (module M00045, complete in this genome):
(1) L-Histidine <=> Urocanate. L-Histidine <=> Urocanate + Ammonia (R01168, EC 4.3.1.3). Catalysed by histidine ammonia-lyase: BKK80_16025.
(2) Urocanate <=> 4-Imidazolone-5-propanoate. 4-Imidazolone-5-propanoate <=> Urocanate + H2O (R02914, EC 4.2.1.49). Catalysed by urocanate hydratase: BKK80_17505.
(3) 4-Imidazolone-5-propanoate <=> N-Formimino-L-glutamate. 4-Imidazolone-5-propanoate + H2O <=> N-Formimino-L-glutamate (R02288, EC 3.5.2.7). Catalysed by imidazolonepropionase: BKK80_17495.
(4) N-Formimino-L-glutamate <=> N-Formyl-L-glutamate. N-Formimino-L-glutamate + H2O <=> N-Formyl-L-glutamate + Ammonia (R02286, EC 3.5.3.13). Catalysed by formimidoylglutamate deiminase: BKK80_17490.
(5) N-Formyl-L-glutamate <=> L-Glutamate. N-Formyl-L-glutamate + H2O <=> Formate + L-Glutamate (R00525, EC 3.5.1.68). Catalysed by N-formylglutamate deformylase: BKK80_17485.

Pantothenate biosynthesis, valine/L-aspartate => pantothenate (module M00119, complete in this genome):
(1) L-Valine <=> 3-Methyl-2-oxobutanoic acid. Reaction R01214 (BKK80_24815), as in step 5 of module M00019.
(2) 3-Methyl-2-oxobutanoic acid <=> 2-Dehydropantoate. 5,10-Methylenetetrahydrofolate + 3-Methyl-2-oxobutanoic acid + H2O <=> Tetrahydrofolate + 2-Dehydropantoate (R01226, EC 2.1.2.11). Catalysed by 3-methyl-2-oxobutanoate hydroxymethyltransferase: BKK80_17820.
(3) 2-Dehydropantoate <=> (R)-Pantoate. (R)-Pantoate + NADP+ <=> 2-Dehydropantoate + NADPH + H+ (R02472, EC 1.1.1.169). Catalysed by 2-dehydropantoate 2-reductase: BKK80_00850, BKK80_12100, BKK80_26925.
(4) New starting compound: L-Aspartate <=> beta-Alanine. L-Aspartate <=> beta-Alanine + CO2 (R00489, EC 4.1.1.11). Catalysed by aspartate 1-decarboxylase: BKK80_18055.
(5) (R)-Pantoate + beta-Alanine <=> Pantothenate. ATP + (R)-Pantoate + beta-Alanine <=> AMP + Diphosphate + Pantothenate (R02473, EC 6.3.2.1). Catalysed by pantoate--beta-alanine ligase: BKK80_17225.

Pentose phosphate pathway, non-oxidative phase, fructose-6P => ribose-5P (module M00007, complete in this genome):
(1) D-Fructose 6-phosphate + D-Glyceraldehyde 3-phosphate <=> D-Erythrose 4-phosphate + D-Xylulose 5-phosphate (R01067, EC 2.2.1.1). Catalysed by transketolase: BKK80_16960, BKK80_16965, BKK80_18140.
(2) D-Erythrose 4-phosphate + D-Fructose 6-phosphate <=> Sedoheptulose 7-phosphate + D-Glyceraldehyde 3-phosphate. Sedoheptulose 7-phosphate + D-Glyceraldehyde 3-phosphate <=> D-Erythrose 4-phosphate + D-Fructose 6-phosphate (R08575, EC 2.2.1.2). Catalysed by transaldolase: BKK80_14675.
(3) Sedoheptulose 7-phosphate + D-Glyceraldehyde 3-phosphate <=> D-Ribose 5-phosphate + D-Xylulose 5-phosphate (R01641, EC 2.2.1.1). Catalysed by transketolase: BKK80_16960, BKK80_16965, BKK80_18140.
(4) D-Xylulose 5-phosphate <=> D-Ribulose 5-phosphate. D-Ribulose 5-phosphate <=> D-Xylulose 5-phosphate (R01529, EC 5.1.3.1). Catalysed by ribulose-phosphate 3-epimerase: BKK80_18805.
(5) D-Ribulose 5-phosphate <=> D-Ribose 5-phosphate. D-Ribose 5-phosphate <=> D-Ribulose 5-phosphate (R01056, EC 5.3.1.6). Catalysed by ribose 5-phosphate isomerase A: BKK80_14670.

Coenzyme A biosynthesis, pantothenate => CoA (module M00120, complete in this genome):
(1) Pantothenate <=> D-4'-Phosphopantothenate. ATP + Pantothenate <=> ADP + D-4'-Phosphopantothenate (R03018, EC 2.7.1.33). Catalysed by type III pantothenate kinase: BKK80_02395.
(2) D-4'-Phosphopantothenate <=> (R)-4'-Phosphopantothenoyl-L-cysteine. CTP + D-4'-Phosphopantothenate + L-Cysteine <=> CMP + Diphosphate + (R)-4'-Phosphopantothenoyl-L-cysteine (R04231, EC 6.3.2.5). Catalysed by phosphopantothenoylcysteine decarboxylase / phosphopantothenate---cysteine ligase: BKK80_17660.
(3) (R)-4'-Phosphopantothenoyl-L-cysteine <=> Pantetheine 4'-phosphate. (R)-4'-Phosphopantothenoyl-L-cysteine <=> Pantetheine 4'-phosphate + CO2 (R03269, EC 4.1.1.36). Catalysed by phosphopantothenoylcysteine decarboxylase / phosphopantothenate---cysteine ligase: BKK80_17660.
(4) Pantetheine 4'-phosphate <=> Dephospho-CoA. ATP + Pantetheine 4'-phosphate <=> Diphosphate + Dephospho-CoA (R03035, EC 2.7.7.3). Catalysed by pantetheine-phosphate adenylyltransferase: BKK80_03560.
(5) Dephospho-CoA <=> CoA. ATP + Dephospho-CoA <=> ADP + CoA (R00130, EC 2.7.1.24). Catalysed by dephospho-CoA kinase: BKK80_18510.

Biotin biosynthesis, pimeloyl-ACP/CoA => biotin (module M00123, complete in this genome):
(1) Pimeloyl-[acyl-carrier protein] <=> 8-Amino-7-oxononanoate. Pimeloyl-[acyl-carrier protein] + L-Alanine <=> 8-Amino-7-oxononanoate + Acyl-carrier protein + CO2 (R10124, EC 2.3.1.47). Catalysed by 8-amino-7-oxononanoate synthase: BKK80_02610.
(2) New starting compound: Pimeloyl-CoA <=> 8-Amino-7-oxononanoate. Pimeloyl-CoA + L-Alanine <=> 8-Amino-7-oxononanoate + CoA + CO2 (R03210, EC 2.3.1.47). Catalysed by 8-amino-7-oxononanoate synthase: BKK80_02610.
(3) 8-Amino-7-oxononanoate <=> 7,8-Diaminononanoate. S-Adenosyl-L-methionine + 8-Amino-7-oxononanoate <=> S-Adenosyl-4-methylthio-2-oxobutanoate + 7,8-Diaminononanoate (R03231, EC 2.6.1.62). Catalysed by adenosylmethionine---8-amino-7-oxononanoate aminotransferase: BKK80_02605.
(4) 7,8-Diaminononanoate <=> Dethiobiotin. ATP + 7,8-Diaminononanoate + CO2 <=> ADP + Orthophosphate + Dethiobiotin (R03182, EC 6.3.3.3). Catalysed by dethiobiotin synthetase: BKK80_02615.
(5) Dethiobiotin <=> Biotin. Dethiobiotin + Sulfur donor + 2 S-Adenosyl-L-methionine + 2 e- + 2 H+ <=> Biotin + 2 L-Methionine + 2 5'-Deoxyadenosine (R01078, EC 2.8.1.6). Catalysed by biotin synthase: BKK80_02620.

Homoprotocatechuate degradation, homoprotocatechuate => 2-oxohept-3-enedioate (module M00533, complete in this genome):
(1) 3,4-Dihydroxyphenylacetate <=> 2-Hydroxy-5-carboxymethylmuconate semialdehyde. 3,4-Dihydroxyphenylacetate + Oxygen <=> 2-Hydroxy-5-carboxymethylmuconate semialdehyde (R03303, EC 1.13.11.15). Catalysed by 3,4-dihydroxyphenylacetate 2,3-dioxygenase: BKK80_28740.
(2) 2-Hydroxy-5-carboxymethylmuconate semialdehyde <=> 5-Carboxymethyl-2-hydroxymuconate. 2-Hydroxy-5-carboxymethylmuconate semialdehyde + NAD+ + H2O <=> 5-Carboxymethyl-2-hydroxymuconate + NADH + H+ (R04418, EC 1.2.1.60). Catalysed by 5-carboxymethyl-2-hydroxymuconic-semialdehyde dehydrogenase: BKK80_28745.
(3) 5-Carboxymethyl-2-hydroxymuconate <=> 5-Carboxy-2-oxohept-3-enedioate (R04379, EC 5.3.3.10). Catalysed by 5-carboxymethyl-2-hydroxymuconate isomerase: BKK80_19180, BKK80_26025, BKK80_28735.
(4) 5-Carboxy-2-oxohept-3-enedioate <=> 2-Hydroxyhepta-2,4-dienedioate. 5-Carboxy-2-oxohept-3-enedioate <=> 2-Hydroxyhepta-2,4-dienedioate + CO2 (R04380, EC 4.1.1.68). Catalysed by 5-oxopent-3-ene-1,2,5-tricarboxylate decarboxylase / 2-hydroxyhepta-2,4-diene-1,7-dioate isomerase: BKK80_28750, BKK80_28755.
(5) 2-Hydroxyhepta-2,4-dienedioate <=> 2-Oxohept-3-enedioate. 2-Oxohept-3-enedioate <=> 2-Hydroxyhepta-2,4-dienedioate (R04134, EC 5.3.3.-). Catalysed by 5-oxopent-3-ene-1,2,5-tricarboxylate decarboxylase / 2-hydroxyhepta-2,4-diene-1,7-dioate isomerase: BKK80_28750, BKK80_28755.

Molybdenum cofactor biosynthesis, GTP => molybdenum cofactor (module M00880, complete in this genome):
(1) GTP <=> (8S)-3',8-Cyclo-7,8-dihydroguanosine 5'-triphosphate. GTP + S-Adenosyl-L-methionine + Reduced acceptor <=> (8S)-3',8-Cyclo-7,8-dihydroguanosine 5'-triphosphate + 5'-Deoxyadenosine + L-Methionine + Acceptor (R09394, EC 4.1.99.22). Catalysed by GTP 3',8-cyclase: BKK80_15665, BKK80_32680.
(2) (8S)-3',8-Cyclo-7,8-dihydroguanosine 5'-triphosphate <=> Precursor Z. (8S)-3',8-Cyclo-7,8-dihydroguanosine 5'-triphosphate + H2O <=> Precursor Z + Diphosphate (R11372, EC 4.6.1.17). Catalysed by cyclic pyranopterin monophosphate synthase: BKK80_04710.
(3) Precursor Z <=> Molybdopterin. Precursor Z + 2 Thiocarboxy-[sulfur-carrier protein] <=> Molybdopterin + 2 Sulfur-carrier protein (R09395, EC 2.8.1.12). Catalysed by molybdopterin synthase catalytic subunit: BKK80_14275, BKK80_32685.
(4) Molybdopterin <=> Adenylated molybdopterin. ATP + Molybdopterin <=> Diphosphate + Adenylated molybdopterin (R09726, EC 2.7.7.75). Catalysed by molybdopterin adenylyltransferase: BKK80_16170.
